Pathway: Mismatch repair - Burkholderia cenocepacia J2315
KEGG pathway bcj03430
Organism: Burkholderia cenocepacia J2315 (Prokaryotes > Bacteria > Betaproteobacteria > Burkholderia)
Genes are placed on KEGG's reference pathway by orthology. The organism may not use every step.
Class: Genetic Information Processing > Replication and repair

Genes
* mutS (BCAL2160): DNA mismatch repair protein [K03555]
* mutL (BCAL3256): putative DNA mismatch repair protein [K03572]
* BCAL1449: putative helicase [K03657; EC 5.6.2.4]
* xseA (BCAL2758): putative exodeoxyribonuclease VII large subunit [K03601; EC 3.1.11.6]
* BCAM0909: putative exodeoxyribonuclease VII small subunit [K03602; EC 3.1.11.6]
* BCAL2188: putative single-stranded-DNA-specific exonuclease [K07462; EC 3.1.-.-]
* ssb (BCAL0827): single-strand binding protein [K03111]
* dnaE (BCAL2409): putative DNA polymerase III alpha subunit [K02337; EC 2.7.7.7]
* dnaN (BCAL0422): DNA polymerase III, beta chain [K02338; EC 2.7.7.7]
* dnaX (BCAL1899): DNA polymerase III subunit gamma [K02343; EC 2.7.7.7]
* BCAL3371: putative DNA polymerase III delta subunit [K02340; EC 2.7.7.7]
* BCAL1963: putative DNA polymerase [K02341; EC 2.7.7.7]
* dnaQ (BCAL1254): DNA polymerase III, epsilon chain [K02342; EC 2.7.7.7]
* BCAL2060: putative exonuclease [K02342; EC 2.7.7.7]
* BCAL3005: possible DNA polymerase/helicase [K02342; EC 2.7.7.7]
* BCAL2675: putative DNA polymerase III chi subunit [K02339; EC 2.7.7.7]
* ligA (BCAL2096): DNA ligase [K01972; EC 6.5.1.2]
* BCAL0178: putative DNA methyltransferase [K06223; EC 2.1.1.72]
